Organism: Rattus norvegicus
Category: Metabolic

Reactions:
1. NADH + Dihydroxyacetone phosphate + Hydrogen Ion => NAD + Glycerol 3-phosphate; catalysed by Glycerol-3-phosphate dehydrogenase [NAD(+)], cytoplasmic (Gpd1l)
2. Eicosanoyl-CoA + Glycerol 3-phosphate => Coenzyme A + LPA(20:0/0:0); catalysed by Glycerol-3-phosphate acyltransferase 2, mitochondrial (Gpat2)
3. Transport: LPA(20:0/0:0) [Mitochondrial Outer Membrane] => LPA(20:0/0:0) [Endoplasmic Reticulum Membrane]
4. LPA(20:0/0:0) + Gondoyl-CoA => Coenzyme A + PA(20:0/20:1(11Z)); catalysed by 1-acylglycerol-3-phosphate O-acyltransferase 1
5. PA(20:0/20:1(11Z)) + Water => DG(20:0/20:1(11Z)/0:0) + Phosphate; catalysed by Lipin 2
6. DG(20:0/20:1(11Z)/0:0) + Docosanoyl-CoA => Coenzyme A + TG(20:0/20:1(11Z)/22:0); catalysed by Diacylglycerol O-acyltransferase (Dgat1)

Linked pathways:
Glycolysis via Dihydroxyacetone phosphate

Proteins:
Glycerol-3-phosphate dehydrogenase [NAD(+)] (Gpd1l, D3ZAP9); Glycerol-3-phosphate acyltransferase 2, mitochondrial (Gpat2, D3ZI76); 1-acylglycerol-3-phosphate O-acyltransferase 1; Lipin 2; Diacylglycerol O-acyltransferase 1 (Dgat1, Q9ERM3)

Metabolites:
Coenzyme A; DG(20:0/20:1(11Z)/0:0); Dihydroxyacetone phosphate; Docosanoyl-CoA; Eicosanoyl-CoA; Glycerol 3-phosphate; Gondoyl-CoA; Hydrogen Ion; LPA(20:0/0:0); NAD; NADH; PA(20:0/20:1(11Z)); Phosphate; TG(20:0/20:1(11Z)/22:0); Water

Summary:
A triglyceride (TG, triacylglycerol, TAG, or triacylglyceride) is an ester derived from glycerol and three fatty acids. Triglycerides are the main constituents of body fat in humans and other animals, as well as vegetable fat. They are also present in the blood to enable the bidirectional transference of adipose fat and blood glucose from the liver, and are a major component of human skin oils (Wikipedia). De novo biosynthesis of triglycerides is also known as the phosphatidic acid pathway, and it is mainly associated with the liver and adipose tissue. All membrane-localized enzymes are coloured dark green in the image. First, dihydroxyacetone phosphate (or glycerone phosphate) from glycolysis is used by the cytosolic enzyme glycerol-3-phosphate dehydrogenase [NAD(+)] to synthesize sn-glycerol 3-phosphate. Second, the mitochondrial outer membrane enzyme glycerol-3-phosphate acyltransferase esterifies an acyl-group to the sn-1 position of sn-glycerol 3-phosphate to form 1-acyl-sn-glycerol 3-phosphate (lysophosphatidic acid or LPA). The next three steps are localized to the endoplasmic reticulum membrane. The enzyme 1-acyl-sn-glycerol-3-phosphate acyltransferase converts LPA into phosphatidic acid (1,2-diacyl-sn-glycerol 3-phosphate) by esterifying an acyl-group to the sn-2 position of the glycerol backbone. Next, magnesium-dependent phosphatidate phosphatase catalyzes the conversion of phosphatidic acid into diacylglycerol. Last, the enzyme diacylglycerol O-acyltransferase synthesizes triacylglycerol from diacylglycerol and a fatty acyl-CoA.

Pathway: De Novo Triacylglycerol Biosynthesis TG(20:0/20:1(11Z)/22:0) (SMP0091480, PW092500)